De Novo Triacylglycerol Biosynthesis TG(22:1(13Z)/22:5(7Z,10Z,13Z,16Z,19Z)/22:4(7Z,10Z,13Z,16Z)) (SMP0172554)

Organism: Rattus norvegicus
Category: Metabolite Pathway / Metabolic
Propagated by homology from SMP0023755

Summary
A triglyceride (TG, triacylglycerol, TAG, or triacylglyceride) is an ester derived from glycerol and three fatty acids. Triglycerides are the main constituents of body fat in humans and other animals, as well as vegetable fat. They are also present in the blood to enable the bidirectional transference of adipose fat and blood glucose from the liver, and are a major component of human skin oils. (Wikipedia) De novo biosynthesis of triglycerides is also known as the phosphatidic acid pathway, and it is mainly associated with the liver and adipose tissue. All membrane-localized enzymes are coloured dark green in the image. First, dihydroxyacetone phosphate (or glycerone phosphate) from glycolysis is used by the cytosolic enzyme glycerol-3-phosphate dehydrogenase [NAD(+)] to synthesize sn-glycerol 3-phosphate. Second, the mitochondrial outer membrane enzyme glycerol-3-phosphate acyltransferase esterifies an acyl-group to the sn-1 position of sn-glycerol 3-phosphate to form 1-acyl-sn-glycerol 3-phosphate (lysophosphatidic acid or LPA). The next three steps are localized to the endoplasmic reticulum membrane. The enzyme 1-acyl-sn-glycerol-3-phosphate acyltransferase converts LPA into phosphatidic acid (1,2-diacyl-sn-glycerol 3-phosphate) by esterifying an acyl-group to the sn-2 position of the glycerol backbone. Next, magnesium-dependent phosphatidate phosphatase catalyzes the conversion of phosphatidic acid into diacylglycerol. Last, the enzyme diacylglycerol O-acyltransferase synthesizes triacylglycerol from diacylglycerol and a fatty acyl-CoA.

Reactions among these elements
1. Dihydroxyacetone phosphate + NADH => Glycerol 3-phosphate + NAD; catalyst: Glycerol-3-phosphate dehydrogenase [NAD(+)], cytoplasmic
2. Erucoyl-CoA + Glycerol 3-phosphate => Coenzyme A + LysoPA(22:1(13Z)/0:0); catalyst: Glycerol-3-phosphate acyltransferase (Gpat2)
3. LysoPA(22:1(13Z)/0:0) + Clupanodonoyl-CoA => Coenzyme A + PA(22:1(13Z)/22:5(7Z,10Z,13Z,16Z,19Z)); catalyst: 1-Acyl-sn-glycerol-3-phosphate acyltransferase
4. PA(22:1(13Z)/22:5(7Z,10Z,13Z,16Z,19Z)) + Water => DG(22:1(13Z)/22:5(7Z,10Z,13Z,16Z,19Z)/0:0) + Phosphate; catalyst: Phosphatidate phosphatase
5. DG(22:1(13Z)/22:5(7Z,10Z,13Z,16Z,19Z)/0:0) + Adrenoyl-CoA => TG(22:1(13Z)/22:5(7Z,10Z,13Z,16Z,19Z)/22:4(7Z,10Z,13Z,16Z)) + Coenzyme A; catalyst: Diacylglycerol O-acyltransferase

Proteins
Glycerol-3-phosphate dehydrogenase [NAD(+)], cytoplasmic (Gpd1, Q5I0F4)

Metabolites
Adrenoyl-CoA; Clupanodonoyl-CoA; Coenzyme A; DG(22:1(13Z)/22:5(7Z,10Z,13Z,16Z,19Z)/0:0); Dihydroxyacetone phosphate; Erucoyl-CoA; Glycerol 3-phosphate; Hydrogen Ion; LysoPA(22:1(13Z)/0:0); NAD; NADH; PA(22:1(13Z)/22:5(7Z,10Z,13Z,16Z,19Z)); Phosphate; TG(22:1(13Z)/22:5(7Z,10Z,13Z,16Z,19Z)/22:4(7Z,10Z,13Z,16Z)); Water

References
PMID 15057822, PMID 22673903